filtered-Reactions.tbl (DriesClose/Validation-PaRMMoSaHN): guanosine deoxyribonucleotides de novo biosynthesis II
Organism: an organism or community that the file does not name
21 reactions and 3 genes.

reaction | equation | compartment | EC | gene rule | PMID
rxn00107_c0: ATP:2'-deoxy-5-hydroxymethylcytidine-5'-diphosphate phosphotransferase | ATP + 2'-Deoxy-5-hydroxymethylcytidine-5'-diphosphate <-> ADP + 2'-Deoxy-5-hydroxymethylcytidine-5'-triphosphate | cytosol | 2.7.4.6 | EGBHEG_24165 | -
rxn00117_c0: ATP:UDP phosphotransferase | ATP + UDP <-> ADP + UTP | cytosol | 2.7.4.6 | EGBHEG_24165 | -
rxn90016_c0: Anaerobic Uridine desoxribonucleotide-triphosphate reductase | H+ + Formate + UTP -> H2O + CO2 + dUTP | cytosol | 1.1.98.6 | EGBHEG_22815 | -
rxn01678_c0: ATP:dUDP phosphotransferase | ATP + dUDP <-> ADP + dUTP | cytosol | 2.7.4.6 | EGBHEG_24165 | -
rxn00237_c0: ATP:GDP phosphotransferase | ATP + GDP <-> ADP + GTP | cytosol | 2.7.4.6 | EGBHEG_24165 | -
rxn00238_c0: ATP:nucleoside-diphosphate phosphotransferase | ATP + NDP <-> ADP + NTP | cytosol | 2.7.4.6 | EGBHEG_24165 | -
rxn00409_c0: ATP:CDP phosphotransferase | ATP + CDP <-> ADP + CTP | cytosol | 2.7.4.6 | EGBHEG_24165 | -
rxn90014_c0: Anaerobic Cytosine desoxribonucleotide-triphosphate reductase | H+ + Formate + CTP -> H2O + CO2 + dCTP | cytosol | 1.1.98.6 | EGBHEG_22815 | -
rxn01673_c0: ATP:dCDP phosphotransferase | ATP + dCDP <-> ADP + dCTP | cytosol | 2.7.4.6 | EGBHEG_24165 | -
rxn00515_c0: ATP:IDP phosphotransferase | ATP + IDP <-> ADP + ITP | cytosol | 2.7.4.6 | EGBHEG_24165 | -
rxn01512_c0: ATP:dTDP phosphotransferase | ATP + dTDP <-> ADP + TTP | cytosol | 2.7.4.6 | EGBHEG_24165 | -
rxn02517_c0: ATP:dIDP phosphotransferase | ATP + dIDP <-> ADP + dITP | cytosol | 2.7.4.6 | EGBHEG_24165 | -
rxn90013_c0: Anaerobic Adenosine desoxribonucleotide-triphosphate reductase | H+ + ATP + Formate -> H2O + CO2 + dATP | cytosol | 1.1.98.6 | EGBHEG_22815 | -
rxn00839_c0: ATP:dADP phosphotransferase | ATP + dADP <-> ADP + dATP | cytosol | 2.7.4.6 | EGBHEG_24165 | -
rxn90015_c0: Anaerobic Guanine desoxribonucleotide-triphosphate reductase | H+ + Formate + GTP -> H2O + CO2 + dGTP | cytosol | 1.1.98.6 | EGBHEG_22815 | -
rxn01353_c0: ATP:dGDP phosphotransferase | ATP + dGDP <-> ADP + dGTP | cytosol | 2.7.4.6 | EGBHEG_24165 | -
rxn05231_c0: 2'-Deoxyadenosine 5'-diphosphate:oxidized-thioredoxin 2'-oxidoreductase | ADP + trdrd -> H2O + dADP + trdox | cytosol | 1.17.4.1 | EGBHEG_24050 | -
rxn06641_c0: 2'-Deoxyribonucleoside diphosphate:oxidized-thioredoxin 2'-oxidoreductase | H2O + trdox + 2'-Deoxyribonucleoside diphosphate <-> trdrd + Ribonucleoside diphosphate | cytosol | 1.17.4.1 | EGBHEG_24050 | -
rxn05233_c0: 2'-Deoxyguanosine 5'-diphosphate:oxidized-thioredoxin 2'-oxidoreductase | GDP + trdrd -> H2O + dGDP + trdox | cytosol | 1.17.4.1 | EGBHEG_24050 | -
rxn06075_c0: 2'-Deoxyuridine 5'-diphosphate:oxidized-thioredoxin 2'-oxidoreductase | UDP + trdrd -> H2O + dUDP + trdox | cytosol | 1.17.4.1 | EGBHEG_24050 | -
rxn06076_c0: 2'-Deoxycytidine diphosphate:oxidized-thioredoxin 2'-oxidoreductase | CDP + trdrd -> H2O + dCDP + trdox | cytosol | 1.17.4.1 | EGBHEG_24050 | -